Microbial metabolism in diverse environments - Humibacter sp. BT305 (part 1 of 2)
KEGG pathway hum01120
Organism: Humibacter sp. BT305 (Prokaryotes > Bacteria > Actinomycetota > Humibacter)
Genes are placed on KEGG's reference pathway by orthology. The organism may not use every step.
Class: Pathway map

## Pentose phosphate pathway (Pentose phosphate cycle) (module M00004, complete in this genome)
1. beta-D-Glucose 6-phosphate <=> D-Glucono-1,5-lactone 6-phosphate. beta-D-Glucose 6-phosphate + NADP+ <=> D-Glucono-1,5-lactone 6-phosphate + NADPH + H+ (R02736, EC 1.1.1.363, 1.1.1.49). Catalysed by glucose-6-phosphate 1-dehydrogenase: DVJ78_08425, DVJ78_11810. Alternatively: beta-D-Glucose 6-phosphate + NAD+ <=> D-Glucono-1,5-lactone 6-phosphate + NADH + H+ (R10907, EC 1.1.1.363). Catalysed by glucose-6-phosphate 1-dehydrogenase: DVJ78_08425, DVJ78_11810.
2. D-Glucono-1,5-lactone 6-phosphate <=> 6-Phospho-D-gluconate. D-Glucono-1,5-lactone 6-phosphate + H2O <=> 6-Phospho-D-gluconate (R02035, EC 3.1.1.31). Catalysed by 6-phosphogluconolactonase: pgl (DVJ78_11800).
3. 6-Phospho-D-gluconate <=> D-Ribulose 5-phosphate. 6-Phospho-D-gluconate + NADP+ <=> D-Ribulose 5-phosphate + CO2 + NADPH + H+ (R01528, EC 1.1.1.44). Catalysed by 6-phosphogluconate dehydrogenase: gnd (DVJ78_02500), DVJ78_09325. Alternatively: 6-Phospho-D-gluconate + NAD+ <=> D-Ribulose 5-phosphate + CO2 + NADH + H+ (R10221, EC 1.1.1.343). Catalysed by 6-phosphogluconate dehydrogenase: gnd, DVJ78_09325.
4. D-Ribulose 5-phosphate <=> D-Xylulose 5-phosphate (R01529, EC 5.1.3.1). Catalysed by ribulose-phosphate 3-epimerase: rpe (DVJ78_11560).
5. From the product of step 3: D-Ribulose 5-phosphate <=> D-Ribose 5-phosphate. D-Ribose 5-phosphate <=> D-Ribulose 5-phosphate (R01056, EC 5.3.1.6). Catalysed by ribose 5-phosphate isomerase B: DVJ78_14410.
6. D-Ribose 5-phosphate + D-Xylulose 5-phosphate <=> Sedoheptulose 7-phosphate + D-Glyceraldehyde 3-phosphate. Sedoheptulose 7-phosphate + D-Glyceraldehyde 3-phosphate <=> D-Ribose 5-phosphate + D-Xylulose 5-phosphate (R01641, EC 2.2.1.1). Catalysed by transketolase: DVJ78_01885, DVJ78_01890, DVJ78_11825.
7. Sedoheptulose 7-phosphate + D-Glyceraldehyde 3-phosphate <=> D-Erythrose 4-phosphate + D-Fructose 6-phosphate (R08575, EC 2.2.1.2). Catalysed by transaldolase: tal (DVJ78_11820).
8. D-Erythrose 4-phosphate + D-Xylulose 5-phosphate <=> D-Fructose 6-phosphate + D-Glyceraldehyde 3-phosphate. D-Fructose 6-phosphate + D-Glyceraldehyde 3-phosphate <=> D-Erythrose 4-phosphate + D-Xylulose 5-phosphate (R01067, EC 2.2.1.1). Catalysed by transketolase: DVJ78_01885, DVJ78_01890, DVJ78_11825.
9. D-Fructose 6-phosphate <=> alpha-D-Glucose 6-phosphate. alpha-D-Glucose 6-phosphate <=> D-Fructose 6-phosphate (R13199, EC 5.3.1.9). Catalysed by glucose-6-phosphate isomerase: DVJ78_11815; glucose-6-phosphate isomerase, archaeal: DVJ78_01925.
10. alpha-D-Glucose 6-phosphate <=> beta-D-Glucose 6-phosphate (R02739, EC 5.3.1.9). Catalysed by glucose-6-phosphate isomerase: DVJ78_11815; glucose-6-phosphate isomerase, archaeal: DVJ78_01925.

## Methylcitrate cycle (module M00982, complete in this genome)
1. Oxaloacetate + Propanoyl-CoA <=> 2-Methylcitrate. 2-Methylcitrate + CoA <=> Propanoyl-CoA + Oxaloacetate + H2O (R00931, EC 2.3.3.5). Catalysed by 2-methylcitrate synthase: DVJ78_17665.
2. 2-Methylcitrate <=> 2-Methyl-trans-aconitate. Reaction R11263. No gene is listed for this step.
3. 2-Methyl-trans-aconitate <=> (Z)-But-2-ene-1,2,3-tricarboxylate. Reaction R11264. No gene is listed for this step.
- Alternative to steps 2-3: 2-Methylcitrate <=> (Z)-But-2-ene-1,2,3-tricarboxylate. 2-Methylcitrate <=> (Z)-But-2-ene-1,2,3-tricarboxylate + H2O (R04424, EC 4.2.1.79). Catalysed by 2-methylcitrate dehydratase: DVJ78_17675.
4. (Z)-But-2-ene-1,2,3-tricarboxylate <=> (2S,3R)-3-Hydroxybutane-1,2,3-tricarboxylate. (2S,3R)-3-Hydroxybutane-1,2,3-tricarboxylate <=> (Z)-But-2-ene-1,2,3-tricarboxylate + H2O (R04425, EC 4.2.1.99). Catalysed by aconitate hydratase A / 2-methylisocitrate dehydratase: DVJ78_11230.
5. (2S,3R)-3-Hydroxybutane-1,2,3-tricarboxylate <=> Succinate. (2S,3R)-3-Hydroxybutane-1,2,3-tricarboxylate <=> Pyruvate + Succinate (R00409, EC 4.1.3.30). Catalysed by isocitrate/methylisocitrate lyase: DVJ78_15150; methylisocitrate lyase: prpB (DVJ78_17670).
6. Succinate <=> Fumarate. Quinone + Succinate <=> Hydroquinone + Fumarate (R02164, EC 1.3.5.1). Catalysed by succinate dehydrogenase flavoprotein subunit: DVJ78_07710, DVJ78_13785; succinate dehydrogenase iron-sulfur subunit: DVJ78_07705; succinate dehydrogenase cytochrome b subunit: sdhC (DVJ78_07720); succinate dehydrogenase membrane anchor subunit: DVJ78_07715.
7. Fumarate <=> (S)-Malate. (S)-Malate <=> Fumarate + H2O (R01082, EC 4.2.1.2). Catalysed by fumarate hydratase, class II: DVJ78_09685.
8. (S)-Malate <=> Oxaloacetate. (S)-Malate + NAD+ <=> Oxaloacetate + NADH + H+ (R00342, EC 1.1.1.37). Catalysed by malate dehydrogenase: DVJ78_06120. Alternatively: (S)-Malate + Quinone <=> Oxaloacetate + Hydroquinone (R00361, EC 1.1.5.4). Catalysed by malate dehydrogenase (quinone): DVJ78_07290.

## Phosphate acetyltransferase-acetate kinase pathway, acetyl-CoA => acetate (module M00579, complete in this genome)
1. Acetyl-CoA <=> Acetyl phosphate. Acetyl-CoA + Orthophosphate <=> CoA + Acetyl phosphate (R00230, EC 2.3.1.8). Catalysed by phosphate acetyltransferase: DVJ78_06950.
2. Acetyl phosphate <=> Acetate. ATP + Acetate <=> ADP + Acetyl phosphate (R00315, EC 2.7.2.1). Catalysed by acetate kinase: DVJ78_06955.

## Reductive pentose phosphate cycle (Calvin cycle) (module M00165, partly present)
1. CO2 + D-Ribulose 1,5-bisphosphate <=> 3-Phospho-D-glycerate. Reaction R00024. No gene is listed for this step.
2. 3-Phospho-D-glycerate <=> 3-Phospho-D-glyceroyl phosphate. ATP + 3-Phospho-D-glycerate <=> ADP + 3-Phospho-D-glyceroyl phosphate (R01512, EC 2.7.2.3). Catalysed by phosphoglycerate kinase: DVJ78_11780.
3. 3-Phospho-D-glyceroyl phosphate <=> D-Glyceraldehyde 3-phosphate. D-Glyceraldehyde 3-phosphate + Orthophosphate + NAD+ <=> 3-Phospho-D-glyceroyl phosphate + NADH + H+ (R01061, EC 1.2.1.12). Catalysed by glyceraldehyde 3-phosphate dehydrogenase (phosphorylating): gap (DVJ78_00885), gap (DVJ78_11775).
4. D-Glyceraldehyde 3-phosphate <=> Glycerone phosphate (R01015, EC 5.3.1.1). Catalysed by triosephosphate isomerase (TIM): DVJ78_09460, DVJ78_11785.
5. D-Glyceraldehyde 3-phosphate + Glycerone phosphate <=> D-Fructose 1,6-bisphosphate. D-Fructose 1,6-bisphosphate <=> Glycerone phosphate + D-Glyceraldehyde 3-phosphate (R01068, EC 4.1.2.13). Catalysed by fructose-bisphosphate aldolase, class I: DVJ78_02195; fructose-bisphosphate aldolase, class II: DVJ78_09720.
6. D-Fructose 1,6-bisphosphate <=> D-Fructose 6-phosphate. D-Fructose 1,6-bisphosphate + H2O <=> D-Fructose 6-phosphate + Orthophosphate (R00762, EC 3.1.3.11). Catalysed by fructose-1,6-bisphosphatase II: glpX (DVJ78_09730).
7. D-Fructose 6-phosphate + D-Glyceraldehyde 3-phosphate <=> D-Erythrose 4-phosphate + D-Xylulose 5-phosphate. Reaction R01067 (DVJ78_01885, DVJ78_01890, DVJ78_11825), as in step 8 of module M00004.
8. D-Erythrose 4-phosphate + Glycerone phosphate <=> Sedoheptulose 1,7-bisphosphate. Sedoheptulose 1,7-bisphosphate <=> Glycerone phosphate + D-Erythrose 4-phosphate (R01829, EC 4.1.2.13). Catalysed by fructose-bisphosphate aldolase, class I: DVJ78_02195; fructose-bisphosphate aldolase, class II: DVJ78_09720.
9. From the product of step 7: D-Erythrose 4-phosphate + D-Fructose 6-phosphate <=> Sedoheptulose 7-phosphate + D-Glyceraldehyde 3-phosphate. Reaction R08575 (tal), as in step 7 of module M00004.
10. From the product of step 8: Sedoheptulose 1,7-bisphosphate <=> Sedoheptulose 7-phosphate. Reaction R01845. No gene is listed for this step.
11. Sedoheptulose 7-phosphate + D-Glyceraldehyde 3-phosphate <=> D-Ribose 5-phosphate + D-Xylulose 5-phosphate. Reaction R01641 (DVJ78_01885, DVJ78_01890, DVJ78_11825), as in step 6 of module M00004.
12. D-Ribose 5-phosphate <=> D-Ribulose 5-phosphate. Reaction R01056 (DVJ78_14410), as in step 5 of module M00004.
13. From the product of step 11: D-Xylulose 5-phosphate <=> D-Ribulose 5-phosphate. Reaction R01529 (rpe), as in step 4 of module M00004.
14. D-Ribulose 5-phosphate <=> D-Ribulose 1,5-bisphosphate. Reaction R01523. No gene is listed for this step.

## Reductive citrate cycle (Arnon-Buchanan cycle) (module M00173, partly present)
1. Acetyl-CoA <=> Pyruvate. Reaction R01196 or R10866. No gene is listed for this step.
2. Pyruvate <=> Phosphoenolpyruvate. Reaction R00199 or R00206. No gene is listed for this step.
3. Phosphoenolpyruvate <=> Oxaloacetate. Orthophosphate + Oxaloacetate <=> H2O + Phosphoenolpyruvate + CO2 (R00345, EC 4.1.1.31). Catalysed by phosphoenolpyruvate carboxylase: DVJ78_05760.
- Alternative to steps 2-3: Pyruvate <=> Oxaloacetate. ATP + Pyruvate + HCO3- <=> ADP + Orthophosphate + Oxaloacetate (R00344, EC 6.4.1.1). Catalysed by pyruvate carboxylase: DVJ78_13030.
4. Oxaloacetate <=> (S)-Malate. Reaction R00342 (DVJ78_06120), as in step 8 of module M00982.
5. (S)-Malate <=> Fumarate. Reaction R01082 (DVJ78_09685), as in step 7 of module M00982.
6. Fumarate <=> Succinate. Reaction R02164 (DVJ78_07710, DVJ78_13785, DVJ78_07705, sdhC, DVJ78_07715), as in step 6 of module M00982.
7. Succinate <=> Succinyl-CoA. ATP + Succinate + CoA <=> ADP + Orthophosphate + Succinyl-CoA (R00405, EC 6.2.1.5). Catalysed by succinyl-CoA synthetase alpha subunit: DVJ78_15825; succinyl-CoA synthetase beta subunit: DVJ78_15830.
8. Succinyl-CoA <=> 2-Oxoglutarate. Reaction R01197. No gene is listed for this step.
9. 2-Oxoglutarate <=> Isocitrate. Isocitrate + NADP+ <=> 2-Oxoglutarate + CO2 + NADPH + H+ (R00267, EC 1.1.1.42). Catalysed by isocitrate dehydrogenase: DVJ78_15770.
10. Isocitrate <=> cis-Aconitate. Isocitrate <=> cis-Aconitate + H2O (R01900, EC 4.2.1.3). Catalysed by aconitate hydratase A / 2-methylisocitrate dehydratase: DVJ78_11230.
11. cis-Aconitate <=> Citrate. Citrate <=> cis-Aconitate + H2O (R01325, EC 4.2.1.3). Catalysed by aconitate hydratase A / 2-methylisocitrate dehydratase: DVJ78_11230.
12. Citrate <=> (3S)-Citryl-CoA. Reaction R01322. No gene is listed for this step.
13. (3S)-Citryl-CoA <=> Oxaloacetate + Acetyl-CoA. Reaction R00354. No gene is listed for this step.

## F420 biosynthesis, archaea (module M00378, partly present)
1. 5-Amino-6-(1-D-ribitylamino)uracil <=> 5-Amino-5-(4-hydroxybenzyl)-6-(D-ribitylimino)-5,6-dihydrouracil. 5-Amino-6-(1-D-ribitylamino)uracil + L-Tyrosine + S-Adenosyl-L-methionine <=> 5-Amino-5-(4-hydroxybenzyl)-6-(D-ribitylimino)-5,6-dihydrouracil + Iminoglycine + L-Methionine + 5'-Deoxyadenosine (R12161, EC 2.5.1.147). Catalysed by FO synthase: cofG (DVJ78_07475).
2. 5-Amino-5-(4-hydroxybenzyl)-6-(D-ribitylimino)-5,6-dihydrouracil <=> 7,8-Didemethyl-8-hydroxy-5-deazariboflavin. 5-Amino-5-(4-hydroxybenzyl)-6-(D-ribitylimino)-5,6-dihydrouracil + S-Adenosyl-L-methionine <=> 7,8-Didemethyl-8-hydroxy-5-deazariboflavin + Ammonia + L-Methionine + 5'-Deoxyadenosine (R12162, EC 4.3.1.32). Catalysed by FO synthase: cofG.
3. New starting compound: (2S)-2-Phospholactate <=> (2S)-Lactyl-2-diphospho-5'-guanosine. (2S)-2-Phospholactate + GTP <=> (2S)-Lactyl-2-diphospho-5'-guanosine + Diphosphate (R09397, EC 2.7.7.68). Catalysed by 2-phospho-L-lactate/phosphoenolpyruvate guanylyltransferase: cofC (DVJ78_08975).
4. (2S)-Lactyl-2-diphospho-5'-guanosine + 7,8-Didemethyl-8-hydroxy-5-deazariboflavin <=> Coenzyme F420-0. 7,8-Didemethyl-8-hydroxy-5-deazariboflavin + (2S)-Lactyl-2-diphospho-5'-guanosine <=> Coenzyme F420-0 + GMP (R09398, EC 2.7.8.28). Catalysed by LPPG:FO 2-phospho-L-lactate transferase: DVJ78_09000.
5. Coenzyme F420-0 <=> Coenzyme F420-1. Coenzyme F420-0 + GTP + L-Glutamate <=> Coenzyme F420-1 + GDP + Orthophosphate (R09399, EC 6.3.2.31). Catalysed by coenzyme F420-0:L-glutamate ligase / coenzyme F420-1:gamma-L-glutamate ligase: DVJ78_08950.
6. Coenzyme F420-1 <=> Coenzyme F420. Coenzyme F420-1 + GTP + L-Glutamate <=> Coenzyme F420 + GDP + Orthophosphate (R09400, EC 6.3.2.34). Catalysed by coenzyme F420-0:L-glutamate ligase / coenzyme F420-1:gamma-L-glutamate ligase: DVJ78_08950.

## Semi-phosphorylative Entner-Doudoroff pathway, gluconate => glycerate-3P (module M00308, partly present)
1. D-Gluconic acid <=> 2-Dehydro-3-deoxy-D-gluconate. Reaction R01538. No gene is listed for this step.
2. 2-Dehydro-3-deoxy-D-gluconate <=> 2-Dehydro-3-deoxy-6-phospho-D-gluconate. ATP + 2-Dehydro-3-deoxy-D-gluconate <=> ADP + 2-Dehydro-3-deoxy-6-phospho-D-gluconate (R01541, EC 2.7.1.45). Catalysed by 2-dehydro-3-deoxygluconokinase: DVJ78_00685.
3. 2-Dehydro-3-deoxy-6-phospho-D-gluconate <=> D-Glyceraldehyde 3-phosphate + Pyruvate (R05605, EC 4.1.2.14). Catalysed by 2-dehydro-3-deoxyphosphogluconate aldolase / (4S)-4-hydroxy-2-oxoglutarate aldolase: DVJ78_00480, DVJ78_00680, eda (DVJ78_01950).
4. D-Glyceraldehyde 3-phosphate <=> 3-Phospho-D-glyceroyl phosphate. Reaction R01061 (gap), as in step 3 of module M00165.
5. 3-Phospho-D-glyceroyl phosphate <=> 3-Phospho-D-glycerate. Reaction R01512 (DVJ78_11780), as in step 2 of module M00165.

## Homoprotocatechuate degradation, homoprotocatechuate => 2-oxohept-3-enedioate (module M00533, partly present)
1. 3,4-Dihydroxyphenylacetate <=> 2-Hydroxy-5-carboxymethylmuconate semialdehyde. Reaction R03303. No gene is listed for this step.
2. 2-Hydroxy-5-carboxymethylmuconate semialdehyde <=> 5-Carboxymethyl-2-hydroxymuconate. 2-Hydroxy-5-carboxymethylmuconate semialdehyde + NAD+ + H2O <=> 5-Carboxymethyl-2-hydroxymuconate + NADH + H+ (R04418, EC 1.2.1.60). Catalysed by 5-carboxymethyl-2-hydroxymuconic-semialdehyde dehydrogenase: hpaE (DVJ78_01720).
3. 5-Carboxymethyl-2-hydroxymuconate <=> 5-Carboxy-2-oxohept-3-enedioate. Reaction R04379. No gene is listed for this step.
4. 5-Carboxy-2-oxohept-3-enedioate <=> 2-Hydroxyhepta-2,4-dienedioate. 5-Carboxy-2-oxohept-3-enedioate <=> 2-Hydroxyhepta-2,4-dienedioate + CO2 (R04380, EC 4.1.1.68). Catalysed by 5-oxopent-3-ene-1,2,5-tricarboxylate decarboxylase / 2-hydroxyhepta-2,4-diene-1,7-dioate isomerase: DVJ78_01710.
5. 2-Hydroxyhepta-2,4-dienedioate <=> 2-Oxohept-3-enedioate. 2-Oxohept-3-enedioate <=> 2-Hydroxyhepta-2,4-dienedioate (R04134, EC 5.3.3.-). Catalysed by 5-oxopent-3-ene-1,2,5-tricarboxylate decarboxylase / 2-hydroxyhepta-2,4-diene-1,7-dioate isomerase: DVJ78_01710.

## Further reactions
- Acetyl-CoA <=> Malonyl-CoA. ATP + Acetyl-CoA + HCO3- <=> ADP + Orthophosphate + Malonyl-CoA (R00742, EC 6.4.1.2). Catalysed by acetyl-CoA/propionyl-CoA/long-chain acyl-CoA carboxylase, biotin carboxylase, biotin carboxyl carrier protein: DVJ78_07835.
- Propenoyl-CoA <=> Propanoyl-CoA. Propanoyl-CoA + NADP+ <=> Propenoyl-CoA + NADPH + H+ (R00919, EC 1.3.1.-). Catalysed by acrylyl-CoA reductase (NADPH): DVJ78_01240.
- Propanoyl-CoA <=> (S)-Methylmalonyl-CoA. ATP + Propanoyl-CoA + HCO3- <=> ADP + Orthophosphate + (S)-Methylmalonyl-CoA (R01859, EC 6.4.1.3). Catalysed by acetyl-CoA/propionyl-CoA/long-chain acyl-CoA carboxylase, biotin carboxylase, biotin carboxyl carrier protein: DVJ78_07835; propionyl-CoA/long-chain acyl-CoA carboxylase carboxyl transferase subunit: DVJ78_07875.
- Acetoacetyl-CoA <=> Acetyl-CoA. 2 Acetyl-CoA <=> CoA + Acetoacetyl-CoA (R00238, EC 2.3.1.16, 2.3.1.9). Catalysed by acetyl-CoA C-acetyltransferase: DVJ78_00055; acetyl-CoA acyltransferase: DVJ78_11255.
- Catechol <=> 2-Hydroxymuconate semialdehyde. Catechol + Oxygen <=> 2-Hydroxymuconate semialdehyde (R00816, EC 1.13.11.2). Catalysed by catechol 2,3-dioxygenase: DVJ78_05810.
- 4-Methylcatechol <=> 2-Hydroxy-5-methyl-cis,cis-muconic semialdehyde. 4-Methylcatechol + Oxygen <=> 2-Hydroxy-5-methyl-cis,cis-muconic semialdehyde (R05295, EC 1.13.11.2). Catalysed by catechol 2,3-dioxygenase: DVJ78_05810.
- Oxaloacetate + Acetyl-CoA <=> Citrate. Citrate + CoA <=> Acetyl-CoA + H2O + Oxaloacetate (R00351, EC 2.3.3.1, 2.3.3.5). Catalysed by citrate synthase: DVJ78_02110, DVJ78_02125, DVJ78_05885, DVJ78_09860; 2-methylcitrate synthase: DVJ78_17665.
- Isocitrate <=> Oxalosuccinate. Isocitrate + NADP+ <=> Oxalosuccinate + NADPH + H+ (R01899, EC 1.1.1.42). Catalysed by isocitrate dehydrogenase: DVJ78_15770.
- Oxalosuccinate <=> 2-Oxoglutarate. Oxalosuccinate <=> 2-Oxoglutarate + CO2 (R00268, EC 1.1.1.42). Catalysed by isocitrate dehydrogenase: DVJ78_15770.
- 2-Oxoglutarate <=> L-Glutamate. L-Glutamate + NADP+ + H2O <=> 2-Oxoglutarate + Ammonia + NADPH + H+ (R00248, EC 1.4.1.13, 1.4.1.3). Catalysed by glutamate dehydrogenase (NAD(P)+): DVJ78_03860; glutamate synthase (NADPH) large chain: DVJ78_11620; glutamate synthase (NADPH) small chain: DVJ78_11625.
- 5-Aminopentanoate <=> 5-Oxopentanoate. 5-Aminopentanoate + 2-Oxoglutarate <=> 5-Oxopentanoate + L-Glutamate (R02274, EC 2.6.1.48). Catalysed by 4-aminobutyrate aminotransferase / (S)-3-amino-2-methylpropionate transaminase / 5-aminovalerate transaminase: gabT (DVJ78_03865), DVJ78_05955, gabT (DVJ78_13265).
- 5-Oxopentanoate <=> Glutarate. 5-Oxopentanoate + NAD+ + H2O <=> Glutarate + NADH + H+ (R02401, EC 1.2.1.20). Catalysed by succinate-semialdehyde dehydrogenase / glutarate-semialdehyde dehydrogenase: DVJ78_01345, DVJ78_01685, DVJ78_03845, DVJ78_03855, DVJ78_17165.
- Glutaryl-CoA <=> Crotonoyl-CoA. Glutaryl-CoA + Electron-transferring flavoprotein <=> Crotonoyl-CoA + Reduced electron-transferring flavoprotein + CO2 (R02488, EC 1.3.8.6). Catalysed by glutaryl-CoA dehydrogenase: DVJ78_08075, DVJ78_17150.
- Glycine <=> L-Serine. 5,10-Methylenetetrahydrofolate + Glycine + H2O <=> Tetrahydrofolate + L-Serine (R00945, EC 2.1.2.1). Catalysed by glycine hydroxymethyltransferase: DVJ78_15685.
- D-Glycerate <=> 2-Phospho-D-glycerate. D-Glycerate + ATP <=> 2-Phospho-D-glycerate + ADP (R08572, EC 2.7.1.165). Catalysed by glycerate 2-kinase: DVJ78_06775.
- 2-Phospho-D-glycerate <=> Phosphoenolpyruvate. 2-Phospho-D-glycerate <=> Phosphoenolpyruvate + H2O (R00658, EC 4.2.1.11). Catalysed by enolase 1/2/3: DVJ78_09405.
- trans-Cinnamate <=> cis-3-(3-Carboxyethenyl)-3,5-cyclohexadiene-1,2-diol. trans-Cinnamate + Oxygen + NADH + H+ <=> cis-3-(3-Carboxyethenyl)-3,5-cyclohexadiene-1,2-diol + NAD+ (R06783, EC 1.14.12.19). Catalysed by 3-phenylpropionate/trans-cinnamate dioxygenase ferredoxin component: DVJ78_11850.
- (3S)-3-Hydroxyadipyl-CoA <=> 3-Oxoadipyl-CoA. (3S)-3-Hydroxyadipyl-CoA + NAD+ <=> 3-Oxoadipyl-CoA + NADH + H+ (R06941, EC 1.1.1.157). Catalysed by 3-hydroxybutyryl-CoA dehydrogenase: DVJ78_07380, DVJ78_18510.
- 3-Oxoadipyl-CoA <=> Succinyl-CoA. Succinyl-CoA + Acetyl-CoA <=> CoA + 3-Oxoadipyl-CoA (R00829, EC 2.3.1.16). Catalysed by acetyl-CoA acyltransferase: DVJ78_11255.
- Acetate <=> Acetyl-CoA. ATP + Acetate + CoA <=> AMP + Diphosphate + Acetyl-CoA (R00235, EC 6.2.1.1). Catalysed by acetyl-CoA synthetase: acs (DVJ78_03540), DVJ78_04120.
- 10-Formyltetrahydrofolate <=> 5,10-Methenyltetrahydrofolate. 5,10-Methenyltetrahydrofolate + H2O <=> 10-Formyltetrahydrofolate + H+ (R01655, EC 3.5.4.9). Catalysed by methylenetetrahydrofolate dehydrogenase (NADP+) / methenyltetrahydrofolate cyclohydrolase: DVJ78_15680.
- 5,10-Methenyltetrahydrofolate <=> 5,10-Methylenetetrahydrofolate. 5,10-Methylenetetrahydrofolate + NADP+ <=> 5,10-Methenyltetrahydrofolate + NADPH (R01220, EC 1.5.1.5). Catalysed by methylenetetrahydrofolate dehydrogenase (NADP+) / methenyltetrahydrofolate cyclohydrolase: DVJ78_15680.
- Maleamate <=> Maleic acid. Maleic acid + Ammonia <=> Maleamate + H2O (R03540, EC 3.5.1.107). Catalysed by maleamate amidohydrolase: DVJ78_17185.
- (2R)-3-Sulfolactate <=> 3-Sulfopyruvate. (2R)-3-Sulfolactate + NAD+ <=> 3-Sulfopyruvate + NADH + H+ (R07136, EC 1.1.1.37). Catalysed by malate dehydrogenase: DVJ78_06120.
- L-Aspartate <=> 4-Phospho-L-aspartate. ATP + L-Aspartate <=> ADP + 4-Phospho-L-aspartate (R00480, EC 2.7.2.4). Catalysed by aspartate kinase: DVJ78_06980.
- 4-Phospho-L-aspartate <=> L-Aspartate 4-semialdehyde. L-Aspartate 4-semialdehyde + Orthophosphate + NADP+ <=> 4-Phospho-L-aspartate + NADPH + H+ (R02291, EC 1.2.1.11). Catalysed by aspartate-semialdehyde dehydrogenase: DVJ78_06985.
- Ascorbate <=> L-Ascorbate 6-phosphate. Protein N(pi)-phospho-L-histidine + Ascorbate <=> Protein histidine + L-Ascorbate 6-phosphate (R07671, EC 2.7.1.194). Catalysed by ascorbate PTS system EIIA or EIIAB component: DVJ78_07810.
- 3-Oxopropanoate <=> Acetyl-CoA. 3-Oxopropanoate + CoA + NAD+ <=> Acetyl-CoA + CO2 + NADH + H+ (R00705, EC 1.2.1.18, 1.2.1.27). Catalysed by malonate-semialdehyde dehydrogenase (acetylating) / methylmalonate-semialdehyde dehydrogenase: mmsA (DVJ78_09745).
- 3-Oxopropanoate <=> Acetyl-CoA. 3-Oxopropanoate + CoA + NADP+ <=> Acetyl-CoA + CO2 + NADPH + H+ (R00706, EC 1.2.1.18). Catalysed by malonate-semialdehyde dehydrogenase (acetylating) / methylmalonate-semialdehyde dehydrogenase: mmsA.
- D-Fructose 6-phosphate <=> D-Fructose 1,6-bisphosphate. ATP + D-Fructose 6-phosphate <=> ADP + D-Fructose 1,6-bisphosphate (R00756, EC 2.7.1.11). Catalysed by ATP-dependent phosphofructokinase / diphosphate-dependent phosphofructokinase: DVJ78_11725.
- 2-Oxo-2,3-dihydrofuran-5-acetate <=> 3-Oxoadipate. 2-Oxo-2,3-dihydrofuran-5-acetate + H2O <=> 3-Oxoadipate (R02991, EC 3.1.1.24). Catalysed by 3-oxoadipate enol-lactonase: DVJ78_12605.
- Acetaldehyde <=> Acetate. Acetaldehyde + NAD+ + H2O <=> Acetate + NADH + H+ (R00710, EC 1.2.1.3). Catalysed by aldehyde dehydrogenase (NAD+): DVJ78_10730.
- Acetaldehyde <=> Acetate. Acetaldehyde + NADP+ + H2O <=> Acetate + NADPH + H+ (R00711, EC 1.2.1.-). Catalysed by aldehyde dehydrogenase: DVJ78_16605.
- Glycolate <=> Glyoxylate. Glycolate + Oxygen <=> Glyoxylate + Hydrogen peroxide (R00475, EC 1.1.3.15). Catalysed by glycolate dehydrogenase FAD-linked subunit: DVJ78_10740.
- Glycolate <=> Glyoxylate. Glycolate + Acceptor <=> Glyoxylate + Reduced acceptor (R00476, EC 1.1.99.14). Catalysed by glycolate dehydrogenase FAD-linked subunit: DVJ78_10740.
- (S)-Malate <=> Glyoxylate. (S)-Malate + CoA <=> Acetyl-CoA + H2O + Glyoxylate (R00472, EC 2.3.3.9). Catalysed by malate synthase: DVJ78_15145.
- Pyruvate <=> Phosphoenolpyruvate. ATP + Pyruvate <=> ADP + Phosphoenolpyruvate (R00200, EC 2.7.1.40). Catalysed by pyruvate kinase: pyk (DVJ78_11630).
- Phosphoenolpyruvate <=> Enolpyruvoyl-2-diphospho-5'-guanosine. Phosphoenolpyruvate + GTP <=> Enolpyruvoyl-2-diphospho-5'-guanosine + Diphosphate (R12646, EC 2.7.7.105). Catalysed by 2-phospho-L-lactate/phosphoenolpyruvate guanylyltransferase: cofC.
- Enolpyruvoyl-2-diphospho-5'-guanosine + 7,8-Didemethyl-8-hydroxy-5-deazariboflavin <=> Dehydro coenzyme F420-0. Enolpyruvoyl-2-diphospho-5'-guanosine + 7,8-Didemethyl-8-hydroxy-5-deazariboflavin <=> GMP + Dehydro coenzyme F420-0 (R12648, EC 2.7.8.28). Catalysed by LPPG:FO 2-phospho-L-lactate transferase: DVJ78_09000.
- Pyruvate <=> Acetyl-CoA. Pyruvate + CoA + NAD+ <=> Acetyl-CoA + CO2 + NADH + H+ (R00209, EC 1.2.1.104). Catalysed by pyruvate dehydrogenase E1 component: aceE (DVJ78_10995); dihydrolipoyl dehydrogenase: lpdA (DVJ78_11140), lpdA (DVJ78_12485); pyruvate dehydrogenase E2 component (dihydrolipoyllysine-residue acetyltransferase): DVJ78_09565, sucB (DVJ78_11135).
- Pyruvate + Succinate semialdehyde <=> 2,4-Dihydroxyhept-2-enedioate. Succinate semialdehyde + Pyruvate <=> 2,4-Dihydroxyhept-2-enedioate (R01647, EC 4.1.2.52). Catalysed by 4-hydroxy-2-oxoheptanedioate aldolase: DVJ78_01670, DVJ78_01735.
- Succinate semialdehyde <=> Succinate. Succinate semialdehyde + NAD+ + H2O <=> Succinate + NADH + H+ (R00713, EC 1.2.1.16). Catalysed by succinate-semialdehyde dehydrogenase / glutarate-semialdehyde dehydrogenase: DVJ78_01345, DVJ78_01685, DVJ78_03845, DVJ78_03855, DVJ78_17165.
- Succinate semialdehyde <=> Succinate. Succinate semialdehyde + NADP+ + H2O <=> Succinate + NADPH + H+ (R00714, EC 1.2.1.16, 1.2.1.79). Catalysed by succinate-semialdehyde dehydrogenase / glutarate-semialdehyde dehydrogenase: DVJ78_01345, DVJ78_01685, DVJ78_03845, DVJ78_03855, DVJ78_17165.
- (S)-3-Hydroxybutanoyl-CoA <=> Acetoacetyl-CoA. (S)-3-Hydroxybutanoyl-CoA + NADP+ <=> Acetoacetyl-CoA + NADPH + H+ (R01976, EC 1.1.1.157). Catalysed by 3-hydroxybutyryl-CoA dehydrogenase: DVJ78_07380, DVJ78_18510.
- Oxaloacetate <=> Phosphoenolpyruvate. GTP + Oxaloacetate <=> GDP + Phosphoenolpyruvate + CO2 (R00431, EC 4.1.1.32). Catalysed by phosphoenolpyruvate carboxykinase (GTP): DVJ78_14305.
- Oxaloacetate <=> Phosphoenolpyruvate. ITP + Oxaloacetate <=> IDP + Phosphoenolpyruvate + CO2 (R00726, EC 4.1.1.32). Catalysed by phosphoenolpyruvate carboxykinase (GTP): DVJ78_14305.
- L-Glutamate <=> L-Glutamine. 2 L-Glutamate + NADP+ <=> L-Glutamine + 2-Oxoglutarate + NADPH + H+ (R00114, EC 1.4.1.13). Catalysed by glutamate synthase (NADPH) large chain: DVJ78_11620; glutamate synthase (NADPH) small chain: DVJ78_11625.
- L-Glutamate <=> 2-Oxoglutarate. L-Glutamate + NAD+ + H2O <=> 2-Oxoglutarate + Ammonia + NADH + H+ (R00243, EC 1.4.1.3). Catalysed by glutamate dehydrogenase (NAD(P)+): DVJ78_03860.
- 2-Oxoglutarate <=> Succinyl-CoA. 2-Oxoglutarate + CoA + NAD+ <=> Succinyl-CoA + CO2 + NADH + H+ (R08549, EC 1.2.1.105). Catalysed by dihydrolipoyl dehydrogenase: lpdA; multifunctional 2-oxoglutarate metabolism enzyme: DVJ78_10340.
- 4-Aminobutanoate <=> Succinate semialdehyde. 4-Aminobutanoate + 2-Oxoglutarate <=> Succinate semialdehyde + L-Glutamate (R01648, EC 2.6.1.19). Catalysed by 4-aminobutyrate aminotransferase / (S)-3-amino-2-methylpropionate transaminase / 5-aminovalerate transaminase: gabT, DVJ78_05955.
- L-Glutamate <=> L-Glutamyl-tRNA(Glu). tRNA(Glu) + L-Glutamate + ATP <=> L-Glutamyl-tRNA(Glu) + Diphosphate + AMP (R05578, EC 6.1.1.17). Catalysed by glutamyl-tRNA synthetase: DVJ78_08635.
